One subsystem of UTEX (1) (iGEM-IISERP/Dry-Lab-2021), a genome-scale metabolic model of an organism or community that the file does not name: 4 reactions and 3 genes.
The model file names no subsystems; reactions are grouped by the subsystem or pathway that their identifiers have in BiGG, VMH, KEGG or MetaCyc, so a group may be only a fragment of its pathway.

reaction | equation | compartment | EC | gene rule | PMID
didemethylcitalopram:oxygen | H2O + O2 + Didemethylcitalopram -> H2O2 + NH3 + Citalopram aldehyde | cytoplasm | 1.4.3.4 | M744_11970 | -
Citalopram:oxygen oxidoreductase(deaminating)(flavin-containing) | H2O + O2 + Citalopram -> H2O2 + Citalopram aldehyde + (CH3)2NH | cytoplasm | 1.4.3.4 | M744_11970 | -
Demethylcitalopram:oxygen | H2O + O2 + Demethylcitalopram -> H2O2 + Methanamine + Citalopram aldehyde | cytoplasm | 1.4.3.4 | M744_11970 | -
aldophosphamide:glutathione R-transferase | GSH + Aldophosphamide <-> H2O + 4-Glutathionyl cyclophosphamide | cytoplasm | 2.5.1.18 | M744_10355 and M744_05665 | -

Genes: M744_11970, M744_10355, M744_05665

Subsystem: Drug metabolism - cytochrome P450